Calvin-Benson cycle in an organism or community that the file does not name
Subsystem of Model Exported from COBRA Toolbox (emilpaulitz/PCM), a genome-scale metabolic model of an organism or community that the file does not name. It holds 67 reactions and 28 genes.

1. (S)-malate:NAD+ oxidoreductase (decarboxylating), EC 1.1.1.38, 1.1.1.39
   Malate + NAD+ + 0.446876 prot_standard -> NADH + Pyruvate + CO2, carbon dioxide  (chloroplast)
   Rhea 12653, 12654; KEGG R00214; MetaNetX MNXR101446
   Note: Imported from aragem model, gpr from Uniprot

2. RuBisCO, EC 4.1.1.39
   H2O, water + Ribulose 1,5-bisphosphate + CO2, carbon dioxide + 1.14905 prot_G00267 + 2.68069 prot_G01653 -> 2 H+, proton + 2 3-Phosphoglycerate + rubisco carboxylation/oxygenation constraint  (chloroplast)
   Genes: ATKyr_1_CG10260 and ATKyr_1_1G59830
   Rhea 23124, 23125; KEGG R00024; MetaNetX MNXR191185

3. (S)-malate:NADP+ oxidoreductase (reversible), EC 1.1.1.82
   NADPH + Oxaloacetate + H+, proton + 0.00736568 prot_G01401 -> NADP+ + Malate  (chloroplast)
   Genes: ATKyr_1_5G57140
   Rhea 10824, 10825; KEGG R00343; MetaNetX MNXR101444

4. (S)-malate:NADP+ oxidoreductase, EC 1.1.1.82
   NADP+ + Malate + 0.00736568 prot_G01401 -> NADPH + Oxaloacetate + H+, proton  (chloroplast)
   Genes: ATKyr_1_5G57140
   Rhea 10824, 10825; KEGG R00343; MetaNetX MNXR101444

5. phosphate:oxaloacetate carboxy-lyase (adding phosphate;phosphoenolpyruvate-forming), EC 4.1.1.31
   Orthophosphate + Oxaloacetate + H+, proton + 0.446876 prot_standard -> H2O, water + Phosphoenolpyruvate + CO2, carbon dioxide  (chloroplast)
   KEGG R00345; MetaNetX MNXR103096
   Note: Imported from aragem model, gpr from Uniprot

6. D-Fructose-1,6-bisphosphate 1-phosphohydrolase, EC 3.1.3.11
   H2O, water + Fructose 1,6-bisphosphate + 4.18011 prot_G00885 -> Orthophosphate + 2 H+, proton + D-Fructose 6-phosphate  (chloroplast)
   Genes: ATKyr_1_3G49260
   Rhea 11064, 11065; KEGG R00762; MetaNetX MNXR147046

7. D-glyceraldehyde-3-phosphate:NAD+ oxidoreductase (phosphorylating) (reversible), EC 1.2.1.12, 1.2.1.59
   NADH + H+, proton + 3-Phospho-D-glyceroyl phosphate + 0.140667 prot_G00218 -> Orthophosphate + Glyceraldehyde 3-phosphate + NAD+  (chloroplast)
   Genes: ATKyr_1_1G25100
   Rhea 10300, 10301; KEGG R01061; MetaNetX MNXR191943

8. D-glyceraldehyde-3-phosphate aldose-ketose-isomerase, EC 5.3.1.1
   Glyceraldehyde 3-phosphate + 0.00227585 prot_G00544 -> glycerone phosphate  (chloroplast)
   Genes: ATKyr_1_2G22440
   Rhea 18585, 18586; KEGG R01015; MetaNetX MNXR146574

9. D-glyceraldehyde-3-phosphate aldose-ketose-isomerase (reversible), EC 5.3.1.1
   glycerone phosphate + 0.00710571 prot_G00544 -> Glyceraldehyde 3-phosphate  (chloroplast)
   Genes: ATKyr_1_2G22440
   Rhea 18585, 18586; KEGG R01015; MetaNetX MNXR146574

10. D-glyceraldehyde-3-phosphate:NAD+ oxidoreductase (phosphorylating), EC 1.2.1.12, 1.2.1.59
   Orthophosphate + Glyceraldehyde 3-phosphate + NAD+ + 0.0862292 prot_G00218 -> NADH + H+, proton + 3-Phospho-D-glyceroyl phosphate  (chloroplast)
   Genes: ATKyr_1_1G25100
   Rhea 10300, 10301; KEGG R01061; MetaNetX MNXR191943

11. D-glyceraldehyde-3-phosphate:NAD+ oxidoreductase (phosphorylating) (reversible), EC 1.2.1.12, 1.2.1.59
   NADH + H+, proton + 3-Phospho-D-glyceroyl phosphate + 0.140475 prot_G00249 -> Orthophosphate + Glyceraldehyde 3-phosphate + NAD+  (chloroplast)
   Genes: ATKyr_1_1G71690
   Rhea 10300, 10301; KEGG R01061; MetaNetX MNXR191943

12. D-glyceraldehyde-3-phosphate:NAD+ oxidoreductase (phosphorylating), EC 1.2.1.12, 1.2.1.59
   Orthophosphate + Glyceraldehyde 3-phosphate + NAD+ + 0.0861111 prot_G00249 -> NADH + H+, proton + 3-Phospho-D-glyceroyl phosphate  (chloroplast)
   Genes: ATKyr_1_1G71690
   Rhea 10300, 10301; KEGG R01061; MetaNetX MNXR191943

13. D-glyceraldehyde-3-phosphate:NADP+ oxidoreductase (phosphorylating), EC 1.2.1.13, 1.2.1.59
   NADPH + H+, proton + 3-Phospho-D-glyceroyl phosphate + 0.0234215 prot_G00679 -> NADP+ + Orthophosphate + Glyceraldehyde 3-phosphate  (chloroplast)
   Genes: ATKyr_1_3G35770
   Rhea 10296, 10297; KEGG R01063; MetaNetX MNXR191945

14. D-Fructose 6-phosphate:D-glyceraldehyde-3-phosphate glycolaldehyde transferase, EC 2.2.1.1
   D-Fructose 6-phosphate + Glyceraldehyde 3-phosphate + 0.173307 prot_G00522 -> 2 H+, proton + Xylulose 5-phosphate + Erythrose 4-phosphate  (chloroplast)
   Genes: ATKyr_1_2G45670
   Rhea 27626, 27627; KEGG R01067; MetaNetX MNXR106812

15. D-glyceraldehyde-3-phosphate:NADP+ oxidoreductase (phosphorylating), EC 1.2.1.13, 1.2.1.59
   NADPH + H+, proton + 3-Phospho-D-glyceroyl phosphate + 0.0262377 prot_G00025 + 0.0236224 prot_G00116 -> NADP+ + Orthophosphate + Glyceraldehyde 3-phosphate  (chloroplast)
   Genes: ATKyr_1_1G21790 and ATKyr_1_1G42080
   Rhea 10296, 10297; KEGG R01063; MetaNetX MNXR191945

16. D-Fructose 6-phosphate:D-glyceraldehyde-3-phosphate glycolaldehyde transferase, EC 2.2.1.1
   D-Fructose 6-phosphate + Glyceraldehyde 3-phosphate + 0.173354 prot_G00903 -> 2 H+, proton + Xylulose 5-phosphate + Erythrose 4-phosphate  (chloroplast)
   Genes: ATKyr_1_3G55550
   Rhea 27626, 27627; KEGG R01067; MetaNetX MNXR106812

17. D-glyceraldehyde-3-phosphate:NADP+ oxidoreductase (phosphorylating), EC 1.2.1.13, 1.2.1.59
   NADPH + H+, proton + 3-Phospho-D-glyceroyl phosphate + 0.0236224 prot_G00116 + 0.0234215 prot_G00679 -> NADP+ + Orthophosphate + Glyceraldehyde 3-phosphate  (chloroplast)
   Genes: ATKyr_1_1G21790 and ATKyr_1_3G35770
   Rhea 10296, 10297; KEGG R01063; MetaNetX MNXR191945

18. D-fructose-1,6-bisphosphate D-glyceraldehyde-3-phosphate-lyase (glycerone-phosphate-forming) (reversible), EC 4.1.2.13
   4 H+, proton + glycerone phosphate + Glyceraldehyde 3-phosphate + 1.22313 prot_G00467 -> Fructose 1,6-bisphosphate  (chloroplast)
   Genes: ATKyr_1_2G11490
   Rhea 14729, 14730; KEGG R01068; MetaNetX MNXR153519

19. D-fructose-1,6-bisphosphate D-glyceraldehyde-3-phosphate-lyase (glycerone-phosphate-forming), EC 4.1.2.13
   Fructose 1,6-bisphosphate + 0.151705 prot_G00467 -> 4 H+, proton + glycerone phosphate + Glyceraldehyde 3-phosphate  (chloroplast)
   Genes: ATKyr_1_2G11490
   Rhea 14729, 14730; KEGG R01068; MetaNetX MNXR153519

20. D-glyceraldehyde-3-phosphate:NADP+ oxidoreductase (phosphorylating), EC 1.2.1.13, 1.2.1.59
   NADPH + H+, proton + 3-Phospho-D-glyceroyl phosphate + 0.0262377 prot_G00025 + 0.0234215 prot_G00679 -> NADP+ + Orthophosphate + Glyceraldehyde 3-phosphate  (chloroplast)
   Genes: ATKyr_1_1G42080 and ATKyr_1_3G35770
   Rhea 10296, 10297; KEGG R01063; MetaNetX MNXR191945

21. D-fructose-1,6-bisphosphate D-glyceraldehyde-3-phosphate-lyase (glycerone-phosphate-forming) (reversible), EC 4.1.2.13
   4 H+, proton + glycerone phosphate + Glyceraldehyde 3-phosphate + 1.24014 prot_G00640 -> Fructose 1,6-bisphosphate  (chloroplast)
   Genes: ATKyr_1_2G22600
   Rhea 14729, 14730; KEGG R01068; MetaNetX MNXR153519

22. D-fructose-1,6-bisphosphate D-glyceraldehyde-3-phosphate-lyase (glycerone-phosphate-forming), EC 4.1.2.13
   Fructose 1,6-bisphosphate + 0.153816 prot_G00640 -> 4 H+, proton + glycerone phosphate + Glyceraldehyde 3-phosphate  (chloroplast)
   Genes: ATKyr_1_2G22600
   Rhea 14729, 14730; KEGG R01068; MetaNetX MNXR153519

23. D-Fructose 6-phosphate:D-glyceraldehyde-3-phosphate glycolaldehyde transferase (reversible), EC 2.2.1.1
   2 H+, proton + Xylulose 5-phosphate + Erythrose 4-phosphate + 0.173307 prot_G00522 -> D-Fructose 6-phosphate + Glyceraldehyde 3-phosphate  (chloroplast)
   Genes: ATKyr_1_2G45670
   Rhea 27626, 27627; KEGG R01067; MetaNetX MNXR106812

24. D-fructose-1,6-bisphosphate D-glyceraldehyde-3-phosphate-lyase (glycerone-phosphate-forming) (reversible), EC 4.1.2.13
   4 H+, proton + glycerone phosphate + Glyceraldehyde 3-phosphate + 1.24274 prot_G01161 -> Fructose 1,6-bisphosphate  (chloroplast)
   Genes: ATKyr_1_4G46230
   Rhea 14729, 14730; KEGG R01068; MetaNetX MNXR153519

25. D-fructose-1,6-bisphosphate D-glyceraldehyde-3-phosphate-lyase (glycerone-phosphate-forming), EC 4.1.2.13
   Fructose 1,6-bisphosphate + 0.154139 prot_G01161 -> 4 H+, proton + glycerone phosphate + Glyceraldehyde 3-phosphate  (chloroplast)
   Genes: ATKyr_1_4G46230
   Rhea 14729, 14730; KEGG R01068; MetaNetX MNXR153519

26. D-Fructose 6-phosphate:D-glyceraldehyde-3-phosphate glycolaldehyde transferase (reversible), EC 2.2.1.1
   2 H+, proton + Xylulose 5-phosphate + Erythrose 4-phosphate + 0.173354 prot_G00903 -> D-Fructose 6-phosphate + Glyceraldehyde 3-phosphate  (chloroplast)
   Genes: ATKyr_1_3G55550
   Rhea 27626, 27627; KEGG R01067; MetaNetX MNXR106812

27. D-xylulose-5-phosphate:thiamin diphosphate glycolaldehydetransferase; (reversible), EC 2.2.1.1
   Glyceraldehyde 3-phosphate + alpha,beta-Dihydroxyethyl-TPP + 0.173307 prot_G00522 -> ThPP, Thiamine pyrophosphate + 2 H+, proton + Xylulose 5-phosphate  (chloroplast)
   Genes: ATKyr_1_2G45670
   KEGG R06861; MetaNetX MNXR110598

28. D-xylulose-5-phosphate:thiamin diphosphate glycolaldehydetransferase;, EC 2.2.1.1
   ThPP, Thiamine pyrophosphate + 2 H+, proton + Xylulose 5-phosphate + 0.173307 prot_G00522 -> Glyceraldehyde 3-phosphate + alpha,beta-Dihydroxyethyl-TPP  (chloroplast)
   Genes: ATKyr_1_2G45670
   KEGG R06861; MetaNetX MNXR110598

29. D-xylulose-5-phosphate:thiamin diphosphate glycolaldehydetransferase; (reversible), EC 2.2.1.1
   Glyceraldehyde 3-phosphate + alpha,beta-Dihydroxyethyl-TPP + 0.173354 prot_G00903 -> ThPP, Thiamine pyrophosphate + 2 H+, proton + Xylulose 5-phosphate  (chloroplast)
   Genes: ATKyr_1_3G55550
   KEGG R06861; MetaNetX MNXR110598

30. D-xylulose-5-phosphate:thiamin diphosphate glycolaldehydetransferase;, EC 2.2.1.1
   ThPP, Thiamine pyrophosphate + 2 H+, proton + Xylulose 5-phosphate + 0.173354 prot_G00903 -> Glyceraldehyde 3-phosphate + alpha,beta-Dihydroxyethyl-TPP  (chloroplast)
   Genes: ATKyr_1_3G55550
   KEGG R06861; MetaNetX MNXR110598

31. D-sedoheptulose-7-phosphate:thiamin diphosphate glycolaldehydetransferase (reversible), EC 2.2.1.1
   D-Ribose 5-phosphate + alpha,beta-Dihydroxyethyl-TPP + 0.173307 prot_G00522 -> ThPP, Thiamine pyrophosphate + 2 H+, proton + Sedoheptulose 7-phosphate  (chloroplast)
   Genes: ATKyr_1_2G45670
   KEGG R06863; MetaNetX MNXR143595

32. D-sedoheptulose-7-phosphate:thiamin diphosphate glycolaldehydetransferase, EC 2.2.1.1
   ThPP, Thiamine pyrophosphate + 2 H+, proton + Sedoheptulose 7-phosphate + 0.173307 prot_G00522 -> D-Ribose 5-phosphate + alpha,beta-Dihydroxyethyl-TPP  (chloroplast)
   Genes: ATKyr_1_2G45670
   KEGG R06863; MetaNetX MNXR143595

33. D-ribose-5-phosphate aldose-ketose-isomerase, EC 5.3.1.6
   D-Ribose 5-phosphate + 0.000129888 prot_G00799 -> Ribulose 5-phosphate  (chloroplast)
   Genes: ATKyr_1_3G13910
   KEGG R01056; MetaNetX MNXR189850

34. D-ribose-5-phosphate aldose-ketose-isomerase (reversible), EC 5.3.1.6
   Ribulose 5-phosphate + 0.00196342 prot_G00799 -> D-Ribose 5-phosphate  (chloroplast)
   Genes: ATKyr_1_3G13910
   KEGG R01056; MetaNetX MNXR189850

35. D-sedoheptulose-7-phosphate:thiamin diphosphate glycolaldehydetransferase (reversible), EC 2.2.1.1
   D-Ribose 5-phosphate + alpha,beta-Dihydroxyethyl-TPP + 0.173354 prot_G00903 -> ThPP, Thiamine pyrophosphate + 2 H+, proton + Sedoheptulose 7-phosphate  (chloroplast)
   Genes: ATKyr_1_3G55550
   KEGG R06863; MetaNetX MNXR143595

36. D-sedoheptulose-7-phosphate:thiamin diphosphate glycolaldehydetransferase, EC 2.2.1.1
   ThPP, Thiamine pyrophosphate + 2 H+, proton + Sedoheptulose 7-phosphate + 0.173354 prot_G00903 -> D-Ribose 5-phosphate + alpha,beta-Dihydroxyethyl-TPP  (chloroplast)
   Genes: ATKyr_1_3G55550
   KEGG R06863; MetaNetX MNXR143595

37. Ru5P kinase, EC 2.7.1.19
   Adenosine 5-triphosphate + Ribulose 5-phosphate + 0.0168559 prot_G00261 -> Adenosine 5-diphosphate + H+, proton + Ribulose 1,5-bisphosphate  (chloroplast)
   Genes: ATKyr_1_1G38610
   Rhea 19365, 19366; KEGG R01523; MetaNetX MNXR191166

38. ATP:3-phospho-D-glycerate 1-phosphotransferase (reversible), EC 2.7.2.3
   Adenosine 5-diphosphate + 3-Phospho-D-glyceroyl phosphate + 0.00435667 prot_G00175 -> Adenosine 5-triphosphate + 3-Phosphoglycerate  (chloroplast)
   Genes: ATKyr_1_1G51510
   Rhea 14801, 14802; KEGG R01512; MetaNetX MNXR191159

39. ATP:3-phospho-D-glycerate 1-phosphotransferase, EC 2.7.2.3
   Adenosine 5-triphosphate + 3-Phosphoglycerate + 0.135432 prot_G00175 -> Adenosine 5-diphosphate + 3-Phospho-D-glyceroyl phosphate  (chloroplast)
   Genes: ATKyr_1_1G51510
   Rhea 14801, 14802; KEGG R01512; MetaNetX MNXR191159

40. ATP:3-phospho-D-glycerate 1-phosphotransferase (reversible), EC 2.7.2.3
   Adenosine 5-diphosphate + 3-Phospho-D-glyceroyl phosphate + 0.00436922 prot_G00912 -> Adenosine 5-triphosphate + 3-Phosphoglycerate  (chloroplast)
   Genes: ATKyr_1_3G21670
   Rhea 14801, 14802; KEGG R01512; MetaNetX MNXR191159

41. ATP:3-phospho-D-glycerate 1-phosphotransferase, EC 2.7.2.3
   Adenosine 5-triphosphate + 3-Phosphoglycerate + 0.135823 prot_G00912 -> Adenosine 5-diphosphate + 3-Phospho-D-glyceroyl phosphate  (chloroplast)
   Genes: ATKyr_1_3G21670
   Rhea 14801, 14802; KEGG R01512; MetaNetX MNXR191159

42. RuBisCO, EC 4.1.1.39
   H2O, water + Ribulose 1,5-bisphosphate + CO2, carbon dioxide + 1.14932 prot_G01280 + 3.0458 prot_G01591 -> 2 H+, proton + 2 3-Phosphoglycerate + rubisco carboxylation/oxygenation constraint  (chloroplast)
   Genes: ATKyr_1_CG10390 and ATKyr_1_5G38030
   Rhea 23124, 23125; KEGG R00024; MetaNetX MNXR191185

43. RuBisCO, EC 4.1.1.39
   H2O, water + Ribulose 1,5-bisphosphate + CO2, carbon dioxide + 1.15244 prot_G01442 + 3.0458 prot_G01647 -> 2 H+, proton + 2 3-Phosphoglycerate + rubisco carboxylation/oxygenation constraint  (chloroplast)
   Genes: ATKyr_1_CG10510 and ATKyr_1_5G38010
   Rhea 23124, 23125; KEGG R00024; MetaNetX MNXR191185

44. RuBisCO, EC 4.1.1.39
   H2O, water + Ribulose 1,5-bisphosphate + CO2, carbon dioxide + 1.15461 prot_G01501 + 3.0458 prot_G01647 -> 2 H+, proton + 2 3-Phosphoglycerate + rubisco carboxylation/oxygenation constraint  (chloroplast)
   Genes: ATKyr_1_CG10510 and ATKyr_1_5G38020
   Rhea 23124, 23125; KEGG R00024; MetaNetX MNXR191185

45. RuBisCO, EC 4.1.1.39
   H2O, water + Ribulose 1,5-bisphosphate + CO2, carbon dioxide + 1.14932 prot_G01280 + 3.0458 prot_G01647 -> 2 H+, proton + 2 3-Phosphoglycerate + rubisco carboxylation/oxygenation constraint  (chloroplast)
   Genes: ATKyr_1_CG10510 and ATKyr_1_5G38030
   Rhea 23124, 23125; KEGG R00024; MetaNetX MNXR191185

46. RuBisCO, EC 4.1.1.39
   H2O, water + Ribulose 1,5-bisphosphate + CO2, carbon dioxide + 1.15244 prot_G01442 + 3.0458 prot_G01595 -> 2 H+, proton + 2 3-Phosphoglycerate + rubisco carboxylation/oxygenation constraint  (chloroplast)
   Genes: ATKyr_1_CG10600 and ATKyr_1_5G38010
   Rhea 23124, 23125; KEGG R00024; MetaNetX MNXR191185

47. RuBisCO, EC 4.1.1.39
   H2O, water + Ribulose 1,5-bisphosphate + CO2, carbon dioxide + 1.15461 prot_G01501 + 3.0458 prot_G01595 -> 2 H+, proton + 2 3-Phosphoglycerate + rubisco carboxylation/oxygenation constraint  (chloroplast)
   Genes: ATKyr_1_CG10600 and ATKyr_1_5G38020
   Rhea 23124, 23125; KEGG R00024; MetaNetX MNXR191185

48. RuBisCO, EC 4.1.1.39
   H2O, water + Ribulose 1,5-bisphosphate + CO2, carbon dioxide + 1.14932 prot_G01280 + 3.0458 prot_G01595 -> 2 H+, proton + 2 3-Phosphoglycerate + rubisco carboxylation/oxygenation constraint  (chloroplast)
   Genes: ATKyr_1_CG10600 and ATKyr_1_5G38030
   Rhea 23124, 23125; KEGG R00024; MetaNetX MNXR191185

49. RuBisCO, EC 4.1.1.39
   H2O, water + Ribulose 1,5-bisphosphate + CO2, carbon dioxide + 1.14905 prot_G00267 + 3.0458 prot_G01591 -> 2 H+, proton + 2 3-Phosphoglycerate + rubisco carboxylation/oxygenation constraint  (chloroplast)
   Genes: ATKyr_1_CG10390 and ATKyr_1_1G59830
   Rhea 23124, 23125; KEGG R00024; MetaNetX MNXR191185

50. RuBisCO, EC 4.1.1.39
   H2O, water + Ribulose 1,5-bisphosphate + CO2, carbon dioxide + 1.14905 prot_G00267 + 3.0458 prot_G01647 -> 2 H+, proton + 2 3-Phosphoglycerate + rubisco carboxylation/oxygenation constraint  (chloroplast)
   Genes: ATKyr_1_CG10510 and ATKyr_1_1G59830
   Rhea 23124, 23125; KEGG R00024; MetaNetX MNXR191185

51. RuBisCO, EC 4.1.1.39
   H2O, water + Ribulose 1,5-bisphosphate + CO2, carbon dioxide + 1.14905 prot_G00267 + 3.0458 prot_G01595 -> 2 H+, proton + 2 3-Phosphoglycerate + rubisco carboxylation/oxygenation constraint  (chloroplast)
   Genes: ATKyr_1_CG10600 and ATKyr_1_1G59830
   Rhea 23124, 23125; KEGG R00024; MetaNetX MNXR191185

52. RuBisCO, EC 4.1.1.39
   H2O, water + Ribulose 1,5-bisphosphate + CO2, carbon dioxide + 1.15244 prot_G01442 + 2.68069 prot_G01653 -> 2 H+, proton + 2 3-Phosphoglycerate + rubisco carboxylation/oxygenation constraint  (chloroplast)
   Genes: ATKyr_1_CG10260 and ATKyr_1_5G38010
   Rhea 23124, 23125; KEGG R00024; MetaNetX MNXR191185

53. RuBisCO, EC 4.1.1.39
   H2O, water + Ribulose 1,5-bisphosphate + CO2, carbon dioxide + 1.15461 prot_G01501 + 2.68069 prot_G01653 -> 2 H+, proton + 2 3-Phosphoglycerate + rubisco carboxylation/oxygenation constraint  (chloroplast)
   Genes: ATKyr_1_CG10260 and ATKyr_1_5G38020
   Rhea 23124, 23125; KEGG R00024; MetaNetX MNXR191185

54. RuBisCO, EC 4.1.1.39
   H2O, water + Ribulose 1,5-bisphosphate + CO2, carbon dioxide + 1.14932 prot_G01280 + 2.68069 prot_G01653 -> 2 H+, proton + 2 3-Phosphoglycerate + rubisco carboxylation/oxygenation constraint  (chloroplast)
   Genes: ATKyr_1_CG10260 and ATKyr_1_5G38030
   Rhea 23124, 23125; KEGG R00024; MetaNetX MNXR191185

55. RuBisCO, EC 4.1.1.39
   H2O, water + Ribulose 1,5-bisphosphate + CO2, carbon dioxide + 1.15244 prot_G01442 + 3.0458 prot_G01591 -> 2 H+, proton + 2 3-Phosphoglycerate + rubisco carboxylation/oxygenation constraint  (chloroplast)
   Genes: ATKyr_1_CG10390 and ATKyr_1_5G38010
   Rhea 23124, 23125; KEGG R00024; MetaNetX MNXR191185

56. RuBisCO, EC 4.1.1.39
   H2O, water + Ribulose 1,5-bisphosphate + CO2, carbon dioxide + 1.15461 prot_G01501 + 3.0458 prot_G01591 -> 2 H+, proton + 2 3-Phosphoglycerate + rubisco carboxylation/oxygenation constraint  (chloroplast)
   Genes: ATKyr_1_CG10390 and ATKyr_1_5G38020
   Rhea 23124, 23125; KEGG R00024; MetaNetX MNXR191185

57. sedoheptulose 1,7-bisphosphate D-glyceraldehyde-3-phosphate-lyase (reversible), EC 4.1.2.13
   glycerone phosphate + Erythrose 4-phosphate + 1.22313 prot_G00467 -> Sedoheptulose 1,7-bisphosphate  (chloroplast)
   Genes: ATKyr_1_2G11490
   Rhea 30167, 30168; KEGG R01829; MetaNetX MNXR146784

58. sedoheptulose 1,7-bisphosphate D-glyceraldehyde-3-phosphate-lyase, EC 4.1.2.13
   Sedoheptulose 1,7-bisphosphate + 3261.67 prot_G00467 -> glycerone phosphate + Erythrose 4-phosphate  (chloroplast)
   Genes: ATKyr_1_2G11490
   Rhea 30167, 30168; KEGG R01829; MetaNetX MNXR146784

59. sedoheptulose 1,7-bisphosphate D-glyceraldehyde-3-phosphate-lyase (reversible), EC 4.1.2.13
   glycerone phosphate + Erythrose 4-phosphate + 1.24014 prot_G00640 -> Sedoheptulose 1,7-bisphosphate  (chloroplast)
   Genes: ATKyr_1_2G22600
   Rhea 30167, 30168; KEGG R01829; MetaNetX MNXR146784

60. sedoheptulose 1,7-bisphosphate D-glyceraldehyde-3-phosphate-lyase, EC 4.1.2.13
   Sedoheptulose 1,7-bisphosphate + 3307.04 prot_G00640 -> glycerone phosphate + Erythrose 4-phosphate  (chloroplast)
   Genes: ATKyr_1_2G22600
   Rhea 30167, 30168; KEGG R01829; MetaNetX MNXR146784

61. sedoheptulose 1,7-bisphosphate D-glyceraldehyde-3-phosphate-lyase (reversible), EC 4.1.2.13
   glycerone phosphate + Erythrose 4-phosphate + 1.24274 prot_G01161 -> Sedoheptulose 1,7-bisphosphate  (chloroplast)
   Genes: ATKyr_1_4G46230
   Rhea 30167, 30168; KEGG R01829; MetaNetX MNXR146784

62. sedoheptulose 1,7-bisphosphate D-glyceraldehyde-3-phosphate-lyase, EC 4.1.2.13
   Sedoheptulose 1,7-bisphosphate + 3313.98 prot_G01161 -> glycerone phosphate + Erythrose 4-phosphate  (chloroplast)
   Genes: ATKyr_1_4G46230
   Rhea 30167, 30168; KEGG R01829; MetaNetX MNXR146784

63. Sedoheptulose 1,7-bisphosphate 1-phosphohydrolase, EC 3.1.3.11, 3.1.3.37
   H2O, water + Sedoheptulose 1,7-bisphosphate + 2.33591 prot_G00825 -> Orthophosphate + Sedoheptulose 7-phosphate  (chloroplast)
   Genes: ATKyr_1_3G50970
   Rhea 17461, 17462; KEGG R01845; MetaNetX MNXR146377

64. L-Aspartate:2-oxoglutarate aminotransferase (reversible), EC 2.6.1.1
   Glutamate + Oxaloacetate + 0.0205236 prot_G00494 -> alpha-Ketoglutarate, 2-Oxoglutarate + Aspartate  (chloroplast)
   Genes: ATKyr_1_2G23420
   Rhea 21824, 21825; KEGG R00355; MetaNetX MNXR192556

65. L-Aspartate:2-oxoglutarate aminotransferase, EC 2.6.1.1
   alpha-Ketoglutarate, 2-Oxoglutarate + Aspartate + 0.0205236 prot_G00494 -> Glutamate + Oxaloacetate  (chloroplast)
   Genes: ATKyr_1_2G23420
   Rhea 21824, 21825; KEGG R00355; MetaNetX MNXR192556

66. L-Aspartate:2-oxoglutarate aminotransferase (reversible), EC 2.6.1.1
   Glutamate + Oxaloacetate + 0.0206248 prot_G01127 -> alpha-Ketoglutarate, 2-Oxoglutarate + Aspartate  (chloroplast)
   Genes: ATKyr_1_4G39250
   Rhea 21824, 21825; KEGG R00355; MetaNetX MNXR192556

67. L-Aspartate:2-oxoglutarate aminotransferase, EC 2.6.1.1
   alpha-Ketoglutarate, 2-Oxoglutarate + Aspartate + 0.0206248 prot_G01127 -> Glutamate + Oxaloacetate  (chloroplast)
   Genes: ATKyr_1_4G39250
   Rhea 21824, 21825; KEGG R00355; MetaNetX MNXR192556